One subsystem of AGORA2 Escherichia coli P0305260 2, a genome-scale metabolic model of Escherichia coli P0305260 2, version 2.01: 12 reactions and 10 genes.

1. 3-methyl-2-oxobutanoate hydroxymethyltransferase, EC 2.1.2.11
   3-methyl-2-oxobutanoate + Water + 5,10-Methylenetetrahydrofolate -> 2-Dehydropantoate + 5,6,7,8-Tetrahydrofolate  (cytosol)
   Genes: 1125645.3.221.peg

2. 2-dehydropantoate 2-reductase, EC 1.1.1.169
   2-Dehydropantoate + proton + Nicotinamide adenine dinucleotide phosphate - reduced -> Nicotinamide adenine dinucleotide phosphate + (R)-Pantoate  (cytosol)
   Genes: 1125645.3.606.peg

3. pantothenate synthase, EC 6.3.2.1
   beta-alanine + ATP + (R)-Pantoate -> AMP + proton + (R)-Pantothenate + Diphosphate  (cytosol)
   Genes: 1125645.3.220.peg

4. Pantothenate Kinase, EC 2.7.1.33
   ATP + (R)-Pantothenate -> D-4-Phosphopantothenate + ADP + proton  (cytosol)
   Genes: 1125645.3.4405_7.peg

5. Phosphopantothenate-Cysteine Ligase, EC 6.3.2.-, 6.3.2.5
   D-4-Phosphopantothenate + ATP + L-cysteine -> N-((R)-4-Phosphopantothenoyl)-L-cysteine + AMP + proton + Diphosphate  (cytosol)
   Genes: ECP03052602_RS20325

6. Phosphopantothenoylcysteine Decarboxylase, EC 4.1.1.36
   N-((R)-4-Phosphopantothenoyl)-L-cysteine + proton -> Carbon dioxide + Pantetheine 4-phosphate  (cytosol)
   Genes: 1125645.3.3992.peg

7. Phosphopantetheine Adenylyltransferase (Ec 2.7.7.3)
   ATP + proton + Pantetheine 4-phosphate -> Dephospho-CoA + Diphosphate  (cytosol)
   Genes: 1125645.3.3987_15.peg

8. Dephospho Coenzyme A Kinase, EC 2.7.1.24
   ATP + Dephospho-CoA -> ADP + Coenzyme A + proton  (cytosol)
   Genes: 1125645.3.188_12.peg

9. ATP:Pantothenate 4-Phosphotransferase, EC 2.7.1.33
   ATP + pantetheine <-> ADP + proton + Pantetheine 4-phosphate  (cytosol)
   Genes: 1125645.3.4405_7.peg

10. (R)-4-Phosphopantothenate:L-Cysteine Ligase Ec:6.3.2.5
   D-4-Phosphopantothenate + CTP + L-cysteine -> N-((R)-4-Phosphopantothenoyl)-L-cysteine + CMP + proton + Diphosphate  (cytosol)
   Genes: 1125645.3.3992.peg

11. acyl-carrier protein synthase, EC 2.7.8.7
   apoprotein + Coenzyme A -> acyl carrier protein + proton + adenosine 3,5-bismonophosphate(4-)  (cytosol)
   Genes: ECP03052602_RS14660

12. [acyl-carrier-protein] phosphodiesterase, EC 3.1.4.14
   acyl carrier protein + Water -> apoprotein + proton + Pantetheine 4-phosphate  (cytosol)
   Genes: ECP03052602_RS03015

Subsystem: CoA synthesis